Gut microbiome atlas model msp_0378: Glyoxylate and dicarboxylate metabolism
Organism: [Eubacterium] sp. CAG:156 (metagenomic species pangenome msp_0378)
8 reactions.
The model file names no subsystems; reactions are grouped by the subsystem or pathway that their identifiers have in BiGG, VMH, KEGG or MetaCyc, so a group may be only a fragment of its pathway.

reaction | equation | compartment | EC | gene rule | PMID
Formate:NAD+ oxidoreductase | NAD + Formate -> NADH + CO2 | cytosol | 1.2.1.2 | - | -
2-Phosphoglycolate phosphohydrolase | H2O + 2-Phosphoglycolate -> Phosphate + H+ + Glycolate | cytosol | 3.1.3.18 | - | -
(S)-2-Hydroxy-acid:oxygen 2-oxidoreductase | O2 + Glycolate -> H2O2 + Glyoxalate | cytosol | 1.1.3.15 | - | -
Glycolate:NAD+ oxidoreductase | NADH + Glyoxalate + H+ -> NAD + Glycolate | cytosol | 1.1.1.26, 1.1.1.29 | - | -
Glycol:NAD+ oxidoreductase | NAD + 1,2-Ethanediol <-> NADH + H+ + Glycolaldehyde | cytosol | 1.1.1.77 | - | -
glycolaldehyde:NAD+ oxidoreductase | H2O + NAD + Glycolaldehyde -> NADH + 2 H+ + Glycolate | cytosol | 1.2.1.21 | - | -
(3R)-3-Hydroxybutanoyl-CoA hydro-lyase | (R)-3-Hydroxybutanoyl-CoA <-> H2O + Crotonyl-CoA | cytosol | 4.2.1.55 | - | -
L-Glutamate:ferredoxin oxidoreductase (transaminating) | 2-Oxoglutarate + L-Glutamine + 2 H+ + 2 Reducedferredoxin -> 2 L-Glutamate + 2 Oxidizedferredoxin | cytosol | 1.4.7.1 | - | -